One subsystem of model_glucose_p_ace_ethanol (bioasp/seed2lp), a genome-scale metabolic model of Escherichia coli str. K-12 substr. MG1655: 14 reactions and 15 genes.
The model file names no subsystems; reactions are grouped by the subsystem or pathway that their identifiers have in BiGG, VMH, KEGG or MetaCyc, so a group may be only a fragment of its pathway.

reaction | equation | compartment | EC | gene rule | PMID
D-serine dehydrogenase | NADP+ + D-Serine ⇌ 2-Aminomalonate semialdehyde + H+ + NADPH | cytosol | - | ydfG | -
L-serine dehydrogenase | NADP+ + L-Serine ⇌ 2-Aminomalonate semialdehyde + H+ + NADPH | cytosol | 1.1.1.276 | ydfG | -
Glycerate kinase | ATP + (R)-Glycerate → D-Glycerate 2-phosphate + ADP + H+ | cytosol | 2.7.1.31, 2.7.1.165 | garK | -
N-methyltryptophan oxidase | N-Methyltryptophan + H2O + O2 → Formaldehyde + Hydrogen peroxide + L-Tryptophan | cytosol | 1.5.3.2 | solA | -
Phosphoglycerate dehydrogenase | 3-Phospho-D-glycerate + NAD+ → 3-Phosphohydroxypyruvate + H+ + NADH | cytosol | 1.1.1.95 | serA | -
Phosphoserine transaminase | 3-Phosphohydroxypyruvate + L-Glutamate → 2-Oxoglutarate + O-Phospho-L-serine | cytosol | 2.6.1.52 | serC | -
Phosphoserine phosphatase (L-serine) | H2O + O-Phospho-L-serine → Phosphate + L-Serine | cytosol | 3.1.3.3 | serB | -
Glycine hydroxymethyltransferase, reversible | L-Serine + 5,6,7,8-Tetrahydrofolate ⇌ Glycine + H2O + 5,10-Methylenetetrahydrofolate | cytosol | 2.1.2.1 | glyA | -
Glycine C-acetyltransferase | Acetyl-CoA + Glycine ⇌ L-2-Amino-3-oxobutanoate + CoA | cytosol | 2.3.1.29, 2.3.1.37 | kbl | -
L-serine deaminase | L-Serine → Ammonium + Pyruvate | cytosol | 4.3.1.15, 4.3.1.19, 4.3.1.17 | tdcG or sdaA or sdaB or tnaA | -
Sarcosine oxidase | H2O + O2 + Sarcosine → Formaldehyde + Glycine + Hydrogen peroxide | cytosol | 1.5.3.1 | solA | -
Phospho-L-serine phosphatase (periplasmic) | H2O + O-Phospho-L-serine → Phosphate + L-Serine | periplasm | 3.1.3.3 | aphA | -
D-serine deaminase | D-Serine → Ammonium + Pyruvate | cytosol | 4.3.1.18 | dsdA | -
L-threonine dehydrogenase | NAD+ + L-Threonine → L-2-Amino-3-oxobutanoate + H+ + NADH | cytosol | 1.1.1.103 | tdh | -

Subsystem: Glycine and Serine Metabolism